Path2Models BMID000000141037: Reactions with no subsystem (part 2 of 5)
Organism: Acidothermus cellulolyticus (strain ATCC 43068 / 11B)
681 reactions and 366 genes.

- 5,6,7,8-tetrahydrobiopterin + NAD(+) <-> H(+) + NADH(2-) + 7,8-dihydrobiopterin in the intracellular. MNXR37719_i (EC 1.5.1.-), no gene assigned.
- 4a-hydroxytetrahydrobiopterin <-> H2O + 7,8-dihydrobiopterin in the intracellular. MNXR37718_i (EC 4.2.1.96), encoded by MetaCyc_GIXW_1903_MONOMER.
- 2 H(+) + AMP + NMNH <-> NADH(2-) + H2O in the intracellular. MNXR9877_i (EC 3.6.1.18, 3.6.1.22, 3.6.1.9), encoded by MetaCyc_GIXW_1452_MONOMER.
- NADH(2-) + H2O <-> (6S)-6beta-hydroxy-1,4,5,6-tetrahydronicotinamide adenine dinucleotide in the intracellular. MNXR22348_i, no gene assigned.
- NADH(2-) + H2O <-> (6R)-6beta-hydroxy-1,4,5,6-tetrahydronicotinamide adenine dinucleotide in the intracellular. MNXR22349_i, no gene assigned.
- 2 H(+) + NADH(2-) + urate <-> 9H-xanthine + H2O + NAD(+) in the intracellular. MNXR26379_i (EC 1.17.1.4), encoded by MetaCyc_GIXW_1679_MONOMER.
- H(+) + NADH(2-) + FMNH2 + dioxygen <-> 5,6-dimethylbenzimidazole + D-erythrose 4-phosphate(2-) + unknown + NAD(+) in the intracellular. MNXR23444_i (EC 1.14.99.40), no gene assigned.
- H(+) + NADH(2-) + 2D-2,3,5/4,6-pentahydroxycyclohexanone <-> myo-inositol + NAD(+) in the intracellular. MNXR37199_i (EC 1.1.1.18), encoded by MetaCyc_GIXW_1846_MONOMER or MetaCyc_GIXW_1850_MONOMER or MetaCyc_GIXW_1855_MONOMER.
- H2O + 1D-myo-inositol (2) monophosphate <-> myo-inositol + phosphate in the intracellular. MNXR63326_i, no gene assigned.
- H2O + myo-inositol monophosphate <-> myo-inositol + phosphate in the intracellular. MNXR37344_i (EC 3.1.3.25), encoded by MetaCyc_GIXW_1439_MONOMER.
- H2O + 1D-myo-inositol 6-phosphate(2-) <-> myo-inositol + phosphate in the intracellular. MNXR58022_i (EC 3.1.3.25), no gene assigned.
- myo-inositol + phosphate <-> 1D-myo-inositol (5)-monophosphate + H2O in the intracellular. MNXR62244_i (EC 3.1.3.25), no gene assigned.
- 2 H(+) + NADH(2-) + actinorhodin intermediate + dioxygen + flavin mononucleotide <-> actinorhodin + FMNH2 + NAD(+) in the intracellular. MNXR63996_i, no gene assigned.
- 3 H(+) + flavin mononucleotide + 2 cob(I)yrinate a,c-diamide <-> FMNH2 + 2 cob(II)yrinic acid a,c diamide(4-) in the intracellular. MNXR62101_i (EC 1.16.8.1), no gene assigned.
- 2 H2O + 2 ATP + 2 L-glutamine zwitterion + cobyrinate <-> 3 H(+) + 2 ADP + 2 L-glutamate + 2 phosphate + cob(II)yrinic acid a,c diamide(4-) in the intracellular. MNXR63614_i (EC 6.3.5.11), encoded by MetaCyc_GIXW_999_MONOMER or MetaCyc_GIXW_1267_MONOMER or MetaCyc_GIXW_2211_MONOMER.
- ATP + an N10-formyl-tetrahydrofolate + L-glutamate <-> ADP + an N10-formyl-tetrahydrofolate + phosphate in the intracellular. MNXR37110_i (EC 6.3.2.17), encoded by MetaCyc_GIXW_758_MONOMER.
- 5,10-methenyl-tetrahydropteroyl-[γ-Glu](n) + H2O <-> an N10-formyl-tetrahydrofolate in the intracellular. MNXR22733_i (EC 3.5.4.9), encoded by MetaCyc_GIXW_397_MONOMER.
- a 5,10-methylene-tetrahydrofolate + ATP + L-glutamate <-> a 5,10-methylene-tetrahydrofolate + ADP + phosphate in the intracellular. MNXR37935_i (EC 6.3.2.17), encoded by MetaCyc_GIXW_758_MONOMER.
- a tetrahydrofolate-glutamate + ATP + L-glutamate <-> a tetrahydrofolate-glutamate + ADP + phosphate in the intracellular. MNXR37108_i (EC 6.3.2.17), encoded by MetaCyc_GIXW_758_MONOMER.
- 2 H(+) + H2O + hnu + flavin mononucleotide + fatty acid anion <-> FMNH2 + aldehyde + dioxygen in the intracellular. Alkanal,reduced-FMN:oxygen oxidoreductase (1-hydroxylating, luminescing) (EC 1.14.14.3), encoded by MetaCyc_GIXW_1499_MONOMER or MetaCyc_GIXW_1682_MONOMER. KEGG R03536.
- H2O + aldehyde + NADP(+) <-> 2 H(+) + NADPH + fatty acid anion in the intracellular. aldehyde:NADP+ oxidoreductase (EC 1.2.1.4, 1.2.1.5), encoded by MetaCyc_GIXW_449_MONOMER or MetaCyc_GIXW_1117_MONOMER or MetaCyc_GIXW_1315_MONOMER. KEGG R00634.
- H2O + monocarboxylic acid amide <-> H(+) + NH4(+) + fatty acid anion in the intracellular. Monocarboxylic acid amide amidohydrolase (EC 3.5.1.4), encoded by MetaCyc_GIXW_1638_MONOMER. KEGG R03909.
- H(+) + fatty acid anion + phosphate <-> acyl monophosphate + H2O in the intracellular. Acyl phosphate phosphohydrolase (EC 3.6.1.7), encoded by MetaCyc_GIXW_1606_MONOMER. KEGG R00539.
- N-acetylmuramoyl-L-alanyl-D-isoglutaminyl-N-(β-D-asparatyl)-L-lysyl-D-alanine-diphosphoundecaprenyl-N-acetylglucosamine + NH4(+) <-> N-acetylmuramoyl-L-alanyl-D-isoglutaminyl-N-(β-D-asparaginyl)-L-lysyl-D-alanine-diphosphoundecaprenyl-N-acetylglucosamine + H2O in the intracellular. MNXR21402_i, no gene assigned.
- H(+) + a peptidoglycan dimer (tetrapeptide) + Undecaprenyl diphosphate <-> 2 N-acetylmuramoyl-L-alanyl-D-isoglutaminyl-N-(β-D-asparaginyl)-L-lysyl-D-alanine-diphosphoundecaprenyl-N-acetylglucosamine in the intracellular. MNXR62355_i (EC 2.4.1.129), encoded by MetaCyc_GIXW_22_MONOMER or MetaCyc_GIXW_767_MONOMER or MetaCyc_GIXW_1028_MONOMER.
- H(+) + N-acetylmuramoyl-L-alanyl-D-glutamyl-L-lysyl-D-alanine-diphosphoundecaprenyl-N-acetylglucosamine + NH4(+) <-> H(+) + N-acetylmuramoyl-L-alanyl-D-isoglutaminyl-L-lysyl-D-alanyl-diphosphoundecaprenyl-N-acetylglucosamine + H2O in the intracellular. MNXR21404_i, no gene assigned.
- H(+) + N-acetylmuramoyl-L-alanyl-D-isoglutaminyl-N-(β-D-asparatyl)-L-lysyl-D-alanine-diphosphoundecaprenyl-N-acetylglucosamine + ADP + phosphate <-> N-acetylmuramoyl-L-alanyl-D-isoglutaminyl-L-lysyl-D-alanyl-diphosphoundecaprenyl-N-acetylglucosamine + ATP + D-aspartate(1-) in the intracellular. MNXR21403_i (EC 6.3.1.12), no gene assigned.
- NH4(+) + hydrogen peroxide + pyruvate <-> D-alanine zwitterion + H2O + dioxygen in the intracellular. D-alanine:oxygen oxidoreductase (deaminating) (EC 1.4.3.19, 1.4.3.3), encoded by MetaCyc_GIXW_1013_MONOMER. KEGG R05861.
- H(+) + a peptidoglycan tetramer with L,D cross-links (L-lys-D-Asn-L-Lys) + 4 D-alanine zwitterion + Undecaprenyl diphosphate <-> 2 a peptidoglycan dimer (tetrapeptide) + 3 H2O in the intracellular. MNXR62356_i (EC 3.4.16.-), no gene assigned.
- H(+) + a peptidoglycan with D,D cross-link (S. aureus) + 4 D-alanine zwitterion + Undecaprenyl diphosphate <-> 2 a peptidoglycan dimer (S. aureus) + 3 H2O in the intracellular. MNXR62278_i (EC 3.4.16.4), encoded by MetaCyc_GIXW_405_MONOMER.
- H(+) + a peptidoglycan dimer (S. aureus) + Undecaprenyl diphosphate <-> 2 undecaprenyldiphospho-N-acetyl-(N-acetylglucosaminyl)muramoyl-L-alanyl-D-isoglutaminyl-(glycyl)5-L-lysyl-D-alanyl-D-alanine in the intracellular. MNXR62347_i (EC 2.4.1.129), encoded by MetaCyc_GIXW_22_MONOMER or MetaCyc_GIXW_767_MONOMER or MetaCyc_GIXW_1028_MONOMER.
- D-alanine zwitterion + a N-acetylglucosamine--N-acetylmuramyl-(tetrapeptide) pyrophosphoryl-undecaprenol <-> a lipid II + H2O in the intracellular. MNXR19851_i (EC 3.4.16.4), encoded by MetaCyc_GIXW_405_MONOMER.
- H(+) + a peptidoglycan with D,D cross-link (E. faecium) + 4 D-alanine zwitterion + Undecaprenyl diphosphate <-> 2 a peptidoglycan dimer (E. faeciums) + 3 H2O in the intracellular. MNXR62358_i (EC 3.4.16.4), encoded by MetaCyc_GIXW_405_MONOMER.
- H(+) + a peptidoglycan dimer (E. faeciums) + Undecaprenyl diphosphate <-> 2 N-acetylmuramoyl-L-alanyl-D-isoglutaminyl-N-(β-D-asparaginyl)-L-lysyl-D-alanyl-D-alanine-diphosphoundecaprenyl-N-acetylglucosamine in the intracellular. MNXR62357_i (EC 2.4.1.129), encoded by MetaCyc_GIXW_22_MONOMER or MetaCyc_GIXW_767_MONOMER or MetaCyc_GIXW_1028_MONOMER.
- D-alanine zwitterion + UDP-N-acetylmuramoyl-L-alanyl-γ-D-glutamyl-L-lysyl-D-alanine <-> UDP-N-acetylmuramoyl-L-alanyl-gamma-D-glutamyl-L-lysyl-D-alanyl-D-alanine(3-) + H2O in the intracellular. MNXR35070_i (EC 3.4.17.14), no gene assigned.
- UDP-N-acetylmuramoyl-L-alanyl-gamma-D-glutamyl-L-lysyl-D-alanyl-D-alanine(3-) + ditrans,octacis-undecaprenyl phosphate <-> undecaprenyldiphosphonato-N-acetylmuramoyl-L-alanyl-D-gamma-glutamyl-L-lysyl-D-alanyl-D-alanine + UMP(2-) in the intracellular. MNXR36198_i (EC 2.7.8.13), encoded by MetaCyc_GIXW_1031_MONOMER.
- UDP-N-acetylmuramoyl-L-alanyl-D-glutamyl-6-carboxy-L-lysyl-D-alanyl-D-alanine + trans,octacis-decaprenyl phosphate <-> N-acetylmuramoyl-pentapeptide-diphospho-decaprenol + UMP(2-) in the intracellular. MNXR62269_i (EC 2.7.8.-), encoded by MetaCyc_GIXW_1031_MONOMER.
- H(+) + N-acetylglucosamine--N-acetylmuramyl-(pentapeptide) pyrophosphoryl-decaprenol + UDP <-> N-acetylmuramoyl-pentapeptide-diphospho-decaprenol + UDP-N-acetyl-alpha-D-glucosamine(2-) in the intracellular. MNXR62270_i (EC 2.4.1.227), encoded by MetaCyc_GIXW_1034_MONOMER.
- H(+) + N-acetylmuramoyl-L-alanyl-D-glutamyl-L-lysyl-D-alanine-diphosphoundecaprenyl-N-acetylglucosamine + UDP <-> N-acetylmuramoyl-L-alanyl-γ-D-glutamyl-L-lysyl- D-alanyl-diphosphoundecaprenol + UDP-N-acetyl-alpha-D-glucosamine(2-) in the intracellular. MNXR62354_i (EC 2.4.1.227), encoded by MetaCyc_GIXW_1034_MONOMER.
- ditrans,octacis-undecaprenyl phosphate + UDP-N-acetylmuramoyl-L-alanyl-γ-D-glutamyl-L-lysyl-D-alanine <-> N-acetylmuramoyl-L-alanyl-γ-D-glutamyl-L-lysyl- D-alanyl-diphosphoundecaprenol + UMP(2-) in the intracellular. MNXR37391_i (EC 2.7.8.13), encoded by MetaCyc_GIXW_1031_MONOMER.
- UMP(2-) + α-D-galactosyl-diphosphoundecaprenol <-> ditrans,octacis-undecaprenyl phosphate + UDP-alpha-D-galactose in the intracellular. MNXR61617_i (EC 2.7.8.6), encoded by MetaCyc_GIXW_1981_MONOMER.
- H(+) + UDP-N-acetylmuramoyl-L-alanyl-gamma-D-glutamyl-L-lysyl-D-alanyl-D-alanine(3-) + ADP + phosphate <-> ATP + D-alanyl-D-alanine + UDP-N-acetylmuramoyl-L-alanyl-D-gamma-glutamyl-L-lysine(3-) in the intracellular. MNXR26369_i (EC 6.3.2.10), encoded by MetaCyc_GIXW_1030_MONOMER.
- a peptidoglycan dimer (meso-diaminopimelate containing) + 2 H2O <-> a peptidoglycan with D,D cross-links (meso-diaminopimelate containing) + 2 D-alanine zwitterion + Undecaprenyl diphosphate in the intracellular. MNXR62348_i (EC 3.4.16.4), encoded by MetaCyc_GIXW_405_MONOMER.
- 4 H2O + 2 a peptidoglycan dimer (mycobacteria) <-> H(+) + a peptidoglycan with D,D cross-links (mycobacteria) + 4 D-alanine zwitterion + ω, mono-trans,octa-cis-decaprenyl diphosphate in the intracellular. MNXR21182_i, encoded by MetaCyc_GIXW_2049_MONOMER.
- H(+) + ω, mono-trans,octa-cis-decaprenyl diphosphate + a peptidoglycan dimer (mycobacteria) <-> 2 N-acetylglucosamine--N-acetylmuramyl-(pentapeptide) pyrophosphoryl-decaprenol in the intracellular. MNXR21372_i (EC 2.4.1.-), encoded by MetaCyc_GIXW_2049_MONOMER.
- 4 H2O + 2 a peptidoglycan dimer (mycobacteria) <-> H(+) + a peptidoglycan with L,D cross-links (mycobacteria) + 4 D-alanine zwitterion + ω, mono-trans,octa-cis-decaprenyl diphosphate in the intracellular. MNXR21181_i, encoded by MetaCyc_GIXW_1405_MONOMER.
- undecaprenyldiphosphonato-N-acetyl-(N-acetylglucosaminyl)muramoyl-L-alanyl-gamma-D-glutamyl-L-lysyl-D-alanyl-D-alanine + peptidoglycan <-> peptidoglycan + Undecaprenyl diphosphate in the intracellular. MNXR61525_i (EC 2.4.1.129), encoded by MetaCyc_GIXW_22_MONOMER or MetaCyc_GIXW_767_MONOMER or MetaCyc_GIXW_1028_MONOMER.
- H(+) + a peptidoglycan dimer (meso-diaminopimelate containing) + Undecaprenyl diphosphate <-> 2 N-acetylmuramoyl-L-alanyl-D-glutamyl-meso-2,6-diaminopimelyl-D-alanyl-D-alanine-diphosphoundecaprenyl-N-acetylglucosamine in the intracellular. MNXR63920_i (EC 2.4.1.129), encoded by MetaCyc_GIXW_22_MONOMER or MetaCyc_GIXW_767_MONOMER or MetaCyc_GIXW_1028_MONOMER.
- dioxygen + Cl(-) <-> chlorite in the intracellular. chloride:oxygen oxidoreductase (EC 1.13.11.49), encoded by MetaCyc_GIXW_1414_MONOMER. KEGG R05721.
- 2 H2O + 4 ferricytochrome c <-> 4 a reduced c-type cytochrome + dioxygen in the intracellular. MNXR61914_i (EC 1.9.3.1), encoded by MetaCyc_GIXW_979_MONOMER or MetaCyc_GIXW_987_MONOMER or MetaCyc_GIXW_503_MONOMER or MetaCyc_GIXW_980_MONOMER.
- H2O + 2 ferricytochrome c + HSO(3)(-) <-> 2 a reduced c-type cytochrome + sulfate in the intracellular. MNXR64192_i (EC 1.8.2.1), encoded by MetaCyc_GIXW_1404_MONOMER.
- 2 a reduced c-type cytochrome + L-glutamine residue <-> an ubiquinol + 2 ferricytochrome c in the intracellular. MNXR61449_i (EC 1.10.2.2), no gene assigned.
- beta-D-glucose + L-glutamine residue <-> an ubiquinol + D-glucono-1,5-lactone in the intracellular. MNXR61961_i (EC 1.1.5.2), no gene assigned.
- ethanol + L-glutamine residue <-> an ubiquinol + acetaldehyde in the intracellular. MNXR62271_i (EC 1.1.5.5), encoded by MetaCyc_GIXW_144_MONOMER or MetaCyc_GIXW_192_MONOMER or MetaCyc_GIXW_441_MONOMER or MetaCyc_GIXW_597_MONOMER or MetaCyc_GIXW_1507_MONOMER or MetaCyc_GIXW_1720_MONOMER or MetaCyc_GIXW_2156_MONOMER.
- 5 H(+) + 2 H2O + 2 L-glutamine residue <-> 5 H(+) + 2 an ubiquinol + dioxygen in the intracellular. MNXR62587_i (EC 1.10.3.10, 1.10.3.11), encoded by MetaCyc_GIXW_612_MONOMER or MetaCyc_GIXW_613_MONOMER.
- 4 H(+) + 2 H2O + 2 L-glutamine residue <-> 4 H(+) + 2 an ubiquinol + dioxygen in the intracellular. MNXR63906_i (EC 1.10.3.-), encoded by MetaCyc_GIXW_612_MONOMER or MetaCyc_GIXW_613_MONOMER.
- (S)-dihydroorotate + L-glutamine residue <-> an ubiquinol + orotate in the intracellular. MNXR63948_i (EC 1.3.5.2, 1.3.99.11), no gene assigned.
- nitrite + H2O + L-glutamine residue <-> an ubiquinol + nitrate in the intracellular. MNXR63940_i (EC 1.7.99.4), encoded by MetaCyc_GIXW_519_MONOMER or MetaCyc_GIXW_521_MONOMER.
- 5 H(+) + NADH(2-) + L-glutamine residue <-> 4 H(+) + an ubiquinol + NAD(+) in the intracellular. MNXR62045_i (EC 1.6.5.3), encoded by MetaCyc_GIXW_743_MONOMER or MetaCyc_GIXW_1042_MONOMER or MetaCyc_GIXW_275_MONOMER or MetaCyc_GIXW_276_MONOMER or MetaCyc_GIXW_277_MONOMER or MetaCyc_GIXW_278_MONOMER or MetaCyc_GIXW_279_MONOMER or MetaCyc_GIXW_281_MONOMER or MetaCyc_GIXW_282_MONOMER or MetaCyc_GIXW_283_MONOMER or MetaCyc_GIXW_284_MONOMER or MetaCyc_GIXW_285_MONOMER or MetaCyc_GIXW_288_MONOMER.
- succinate(2-) + L-glutamine residue <-> an ubiquinol + fumarate(2-) in the intracellular. MNXR64189_i (EC 1.3.5.1), encoded by MetaCyc_GIXW_1905_MONOMER or MetaCyc_GIXW_1906_MONOMER.
- succinate(2-) + a menaquinone <-> a menaquinol + fumarate(2-) in the intracellular. MNXR52112_i (EC 1.3.5.4), encoded by MetaCyc_GIXW_582_MONOMER.
- 2 H(+) + H2 + a menaquinone <-> 2 H(+) + a menaquinol in the intracellular. MNXR63898_i (EC 1.12.99.6), encoded by MetaCyc_GIXW_746_MONOMER or MetaCyc_GIXW_1043_MONOMER.
- protoporphyrinogen(2-) + 3 a menaquinone <-> 3 a menaquinol + Protoporphyrin in the intracellular. MNXR63934_i (EC 1.3.5.3), no gene assigned.
- 2 H(+) + nitrite + H2O + a menaquinone <-> 2 H(+) + nitrate + a menaquinol in the intracellular. MNXR52426_i (EC 1.7.5.1), encoded by MetaCyc_GIXW_519_MONOMER or MetaCyc_GIXW_521_MONOMER.
- a menaquinol + oxaloacetate <-> a menaquinone + (S)-malate in the intracellular. MNXR52452_i (EC 1.1.5.4), no gene assigned.
- S-adenosyl-L-homocysteine + a menaquinone <-> a demethylmenaquinone + S-adenosyl-L-methionine in the intracellular. MNXR52141_i (EC 2.1.1.-, 2.1.1.163), encoded by MetaCyc_GIXW_273_MONOMER.
- S-adenosyl-L-homocysteine + precorrin-2(7-) <-> S-adenosyl-L-methionine + precorrin-1(8-) in the intracellular. MNXR6043_i (EC 2.1.1.107), encoded by MetaCyc_GIXW_244_MONOMER or MetaCyc_GIXW_1652_MONOMER.
- H(+) + S-adenosyl-L-homocysteine + precorrin-1(8-) <-> S-adenosyl-L-methionine + uroporphyrinogen III(8-) in the intracellular. S-adenosyl-L-methionine:uroporphyrinogen-III C-methyltransferase (EC 2.1.1.107), encoded by MetaCyc_GIXW_537_MONOMER or MetaCyc_GIXW_244_MONOMER or MetaCyc_GIXW_1652_MONOMER. KEGG R07237.
- H(+) + 2 S-adenosyl-L-homocysteine + precorrin-2(7-) <-> 2 S-adenosyl-L-methionine + uroporphyrinogen III(8-) in the intracellular. MNXR5286_i (EC 2.1.1.107), encoded by MetaCyc_GIXW_537_MONOMER or MetaCyc_GIXW_244_MONOMER or MetaCyc_GIXW_1652_MONOMER.
- H(+) + precorrin-3A(7-) + S-adenosyl-L-homocysteine <-> S-adenosyl-L-methionine + precorrin-2(7-) in the intracellular. MNXR4115_i (EC 2.1.1.130), encoded by MetaCyc_GIXW_244_MONOMER.
- 4 H(+) + cobalt-precorrin-2 <-> precorrin-2(7-) + Co(2+) in the intracellular. MNXR63613_i (EC 4.99.1.3), no gene assigned.
- 3 H(+) + 5'-deoxyadenosine + formate + L-methionine zwitterion + 4-amino-2-methyl-5-phosphonatomethylpyrimidine(2-) + carbon monoxide <-> S-adenosyl-L-methionine + 5-amino-1-(5-phosphonato-D-ribosyl)imidazol-3-ium in the intracellular. MNXR57577_i (EC 4.1.99.17), encoded by MetaCyc_GIXW_57_MONOMER.
- 2 H(+) + S-adenosyl-L-methionine + cobalt-precorrin-7 <-> CO(2) + S-adenosyl-L-homocysteine + cobalt-precorrin-8x in the intracellular. MNXR9219_i (EC 2.1.1.196), no gene assigned.
- cobalt-precorrin-8x <-> cobyrinate in the intracellular. MNXR37818_i, no gene assigned.
- H(+) + S-adenosyl-L-homocysteine + cobalt-precorrin-7 <-> S-adenosyl-L-methionine + cobalt-precorrin-6B in the intracellular. MNXR17541_i (EC 2.1.1.-), no gene assigned.
- H(+) + cobalt-precorrin-6A + NADPH <-> cobalt-precorrin-6B + NADP(+) in the intracellular. MNXR1262_i, no gene assigned.
- H(+) + NADPH + an acetoacetyl-[acp] <-> NADP(+) + a (R)-3-hydroxybutanoyl-[acp] in the intracellular. MNXR23861_i (EC 1.1.1.100), encoded by MetaCyc_GIXW_1176_MONOMER.
- H2O + a crotonyl-[acp] <-> a (R)-3-hydroxybutanoyl-[acp] in the intracellular. MNXR20006_i (EC 4.2.1.59), no gene assigned.
- a (1'-hydroxy-3',5'-dioxo-2'-(3''-oxobutanoyl)cyclohexyl)-3,5-dioxohexanethioate-[PKS-acp] + NADPH <-> a (1',5'-dihydroxy-3'-oxo-2'-(3''-oxobutanoyl)cyclohexyl)-3,5-dioxohexanethioate-[PKS-acp] + NADP(+) in the intracellular. MNXR24381_i (EC 1.3.1.-), encoded by MetaCyc_GIXW_74_MONOMER or MetaCyc_GIXW_118_MONOMER or MetaCyc_GIXW_489_MONOMER or MetaCyc_GIXW_971_MONOMER or MetaCyc_GIXW_1194_MONOMER or MetaCyc_GIXW_1630_MONOMER or MetaCyc_GIXW_1755_MONOMER.
- a (1',5'-dihydroxy-3'-oxo-2'-(3''-oxobutanoyl)cyclohexyl)-3,5-dioxohexanethioate-[PKS-acp] <-> a (3'-hydroxy-2'-(3''-oxobutanoyl)phenyl)-3,5-dioxohexanethioate-[PKS-acp] + 2 H2O in the intracellular. MNXR24382_i (EC 4.2.1.-), no gene assigned.
- H2O + a polyketide synthase containing an [acp] domain + 4-(3'-acetyl-5'-hydroxy-4'-oxo-1',4'-dihydronapthalen-2'-yl)-3-oxobutanoate <-> a (3'-hydroxy-2'-(3''-oxobutanoyl)phenyl)-3,5-dioxohexanethioate-[PKS-acp] in the intracellular. MNXR24383_i (EC 4.-.-.-), no gene assigned.
- H(+) + NADPH + 3-oxo-eicosatrienoyl-CoA <-> NADP(+) + 3-hydroxy-eicosatrienoyl-CoA in the intracellular. MNXR62733_i (EC 1.1.1.100), encoded by MetaCyc_GIXW_1176_MONOMER.
- H(+) + a cis-delta17-3-oxo-C36:1-[acp] + NADPH <-> a cis-delta17-3-hydroxyC36:1-[acp] + NADP(+) in the intracellular. MNXR64086_i (EC 1.1.1.100), encoded by MetaCyc_GIXW_1176_MONOMER.
- H(+) + NADPH + a 3-oxo-hexanoyl-[acp] <-> an (R)-3-hydroxyhexanoyl-[acp] + NADP(+) in the intracellular. MNXR23864_i (EC 1.1.1.100), encoded by MetaCyc_GIXW_1176_MONOMER.
- H2O + a trans hex-2-enoyl-[acp] <-> an (R)-3-hydroxyhexanoyl-[acp] in the intracellular. MNXR23865_i (EC 4.2.1.59), no gene assigned.
- H(+) + a 3-oxo-cis-Δ9-hexadecenoyl-[acp] + NADPH <-> a 3R-hydroxy cis Δ9-hexadecenoyl-[acp] + NADP(+) in the intracellular. MNXR20969_i (EC 1.1.1.100), encoded by MetaCyc_GIXW_1176_MONOMER.
- a 3R-hydroxy cis Δ9-hexadecenoyl-[acp] <-> a trans-Δ3-cis-Δ9-hexadecenoyl-[acp] + H2O in the intracellular. MNXR20970_i (EC 4.2.1.59), no gene assigned.
- H(+) + NADPH + a 3-oxo-docosapentaenoyl [acp] <-> NADP(+) + 3R-hydroxy-docosapentaenoyl [acp] in the intracellular. MNXR62742_i (EC 1.1.1.100), encoded by MetaCyc_GIXW_1176_MONOMER.
- H(+) + a cis,cis-delta7,25-3-oxo-C44:2-[acp] + NADPH <-> a cis,cis-delta7,25-3-hydroxyC44:2-[acp] + NADP(+) in the intracellular. MNXR64056_i (EC 1.1.1.100), encoded by MetaCyc_GIXW_1176_MONOMER.
- H(+) + a cis-delta5-3-oxo-C24:1-[acp] + NADPH <-> a cis-delta5-3-hydroxyC24:1-[acp] + NADP(+) in the intracellular. MNXR64080_i (EC 1.1.1.100), encoded by MetaCyc_GIXW_1176_MONOMER.
- H(+) + a cis,cis-delta15,33-3-oxo-C52:2-[acp] + NADPH <-> a cis,cis-delta15,33-3-hydroxy C52:2-[acp] + NADP(+) in the intracellular. MNXR64017_i (EC 1.1.1.100), encoded by MetaCyc_GIXW_1176_MONOMER.
- H(+) + a cis,cis-delta5,23-3-oxo-C42:2-[acp] + NADPH <-> a cis,cis-delta5,23-3-hydroxyC42:2-[acp] + NADP(+) in the intracellular. MNXR64024_i (EC 1.1.1.100), encoded by MetaCyc_GIXW_1176_MONOMER.
- glycolaldehyde + H(+) + NADPH <-> ethylene glycol + NADP(+) in the intracellular. RXN-14023, encoded by MetaCyc_GIXW_449_MONOMER or MetaCyc_GIXW_1117_MONOMER or MetaCyc_GIXW_1315_MONOMER.
- NADPH + a 3-oxo-behenoyl-[acp] <-> NADP(+) + a (R)-3-hydroxybehenoyl-[acp] in the intracellular. MNXR24442_i (EC 1.1.1.100), encoded by MetaCyc_GIXW_1176_MONOMER.
- H(+) + NADPH + succinyl-CoA <-> CoA + 4-oxobutanoate + NADP(+) in the intracellular. MNXR63636_i (EC 1.2.1.76), encoded by MetaCyc_GIXW_1999_MONOMER.
- H(+) + NADPH + precorrin-6A <-> NADP(+) + precorrin-6B in the intracellular. MNXR32099_i (EC 1.3.1.54), no gene assigned.
- H(+) + H(+) + apo-4'-lycopenoate + NADPH <-> apo-4'-lycopenal + H2O + NADP(+) in the intracellular. MNXR62516_i (EC 1.2.1.-), encoded by MetaCyc_GIXW_449_MONOMER or MetaCyc_GIXW_1117_MONOMER or MetaCyc_GIXW_1315_MONOMER.
- H(+) + NADPH + a 3-oxoacyl-[acp] <-> NADP(+) + a (3R)-3-hydroxyacyl-[acyl-carrier protein] in the intracellular. MNXR19616_i (EC 1.1.1.100), encoded by MetaCyc_GIXW_1176_MONOMER.
- H2O + a trans-2-enoyl-[acyl-carrier protein] <-> a (3R)-3-hydroxyacyl-[acyl-carrier protein] in the intracellular. MNXR19611_i (EC 4.2.1.59), no gene assigned.
- H(+) + a 3-oxo-pimelyl-[acp] methyl ester + NADPH <-> a 3R-hydroxypimelyl-[acp] methyl ester + NADP(+) in the intracellular. MNXR21510_i (EC 1.1.1.100), no gene assigned.
- a 3R-hydroxypimelyl-[acp] methyl ester <-> an enoylpimelyl-[acp] methyl ester + H2O in the intracellular. MNXR21511_i (EC 4.2.1.59), no gene assigned.
- H(+) + a cis,cis-delta7,19-3-oxo-C38:2-[acp] + NADPH <-> a cis,cis-delta7,19-3-hydroxyC38:2-[acp] + NADP(+) in the intracellular. MNXR64040_i (EC 1.1.1.100), encoded by MetaCyc_GIXW_1176_MONOMER.
- H(+) + NADPH + 4-(3'-acetyl-5'-hydroxy-4'-oxo-1',4'-dihydronapthalen-2'-yl)-3-oxobutanoate <-> NADP(+) + (S)-4-(3'-acetyl-5'-hydroxy-4'-oxo-1',4'-dihydronapthalen-2'-yl)-3-hydroxybutanoate in the intracellular. MNXR18770_i (EC 1.1.1.-), no gene assigned.
- H(+) + a cis,cis-delta21,39-3-oxo-C58:2-[acp] + NADPH <-> a cis,cis-delta21,39-3-hydroxyC58:2-[acp] + NADP(+) in the intracellular. MNXR64074_i (EC 1.1.1.100), encoded by MetaCyc_GIXW_1176_MONOMER.
- H(+) + 2 Farnesyl diphosphate + NADPH <-> 2 diphosphate(3-) + squalene + NADP(+) in the intracellular. squalene synthase (EC 2.5.1.21), encoded by MetaCyc_GIXW_1733_MONOMER or MetaCyc_GIXW_1734_MONOMER. KEGG R06223.
- H(+) + (S)-2-hydroxy-2-ethyl-3-oxobutanoate + NADPH <-> (2R,3R)-2,3-dihydroxy-3-methylpentanoate + NADP(+) in the intracellular. MNXR3146_i (EC 1.1.1.86), encoded by MetaCyc_GIXW_722_MONOMER.
- H(+) + a cis,cis-delta11,29-3-oxo-C48:2-[acp] + NADPH <-> a cis,cis-delta11,29-3-hydroxy C48:2-[acp] + NADP(+) in the intracellular. MNXR64085_i (EC 1.1.1.100), encoded by MetaCyc_GIXW_1176_MONOMER.
- H(+) + a cis,cis-delta19,31-3-oxo-C50:2-[acp] + NADPH <-> a cis,cis-delta19,31-3-hydroxyC50:2-[acp] + NADP(+) in the intracellular. MNXR64091_i (EC 1.1.1.100), encoded by MetaCyc_GIXW_1176_MONOMER.
- H(+) + a 3-oxo-cis-Δ7-tetradecenoyl-[acp] + NADPH <-> a 3R-hydroxy cis Δ7-tetradecenoyl-[acp] + NADP(+) in the intracellular. MNXR20965_i (EC 1.1.1.100), encoded by MetaCyc_GIXW_1176_MONOMER.
- a 3R-hydroxy cis Δ7-tetradecenoyl-[acp] <-> a trans-Δ3-cis-Δ7-tetradecenoyl-[acp] + H2O in the intracellular. MNXR20966_i (EC 4.2.1.59), no gene assigned.
- H(+) + a 3-oxo-cis-vaccenoyl-[acp] + NADPH <-> a (R)-3-hydroxy-cis-vaccenoyl-[acp] + NADP(+) in the intracellular. MNXR23892_i (EC 1.1.1.100), no gene assigned.
- a (R)-3-hydroxy-cis-vaccenoyl-[acp] <-> a cis-vaccen-2-enoyl-[acp] + H2O in the intracellular. MNXR23893_i (EC 4.2.1.59), no gene assigned.
- H(+) + a cis,cis-delta13,25-3-oxo-C44:2-[acp] + NADPH <-> a cis,cis-delta13,25-3-hydroxyC44:2-[acp] + NADP(+) in the intracellular. MNXR64031_i (EC 1.1.1.100), encoded by MetaCyc_GIXW_1176_MONOMER.
- H(+) + a cis-delta19-3-oxo-C38:1-[acp] + NADPH <-> a cis-delta19-3-hydroxyC38:1-[acp] + NADP(+) in the intracellular. MNXR64012_i (EC 1.1.1.100), no gene assigned.
- H(+) + NADPH + a 3-oxo-palmitoyl-[acp] <-> an (R)-3-hydroxypalmitoyl-[acp] + NADP(+) in the intracellular. MNXR23882_i (EC 1.1.1.100), no gene assigned.
- H2O + a trans hexadecenoyl-[acp] <-> an (R)-3-hydroxypalmitoyl-[acp] in the intracellular. MNXR20008_i (EC 4.2.1.59), no gene assigned.
- H(+) + a cis-delta11-3-oxo-C30:1-[acp] + NADPH <-> a cis-delta11-3-hydroxyC30:1-[acp] + NADP(+) in the intracellular. MNXR64021_i (EC 1.1.1.100), no gene assigned.
- H(+) + a cis-delta9-3-oxo-C28:1-[acp] + NADPH <-> a cis-delta9-3-hydroxyC28:1-[acp] + NADP(+) in the intracellular. MNXR64035_i (EC 1.1.1.100), no gene assigned.
- H(+) + a cis,cis-delta17,29-3-oxo-C48:2-[acp] + NADPH <-> a cis,cis-delta17,29-3-hydroxyC48:2-[acp] + NADP(+) in the intracellular. MNXR64079_i (EC 1.1.1.100), encoded by MetaCyc_GIXW_1176_MONOMER.
- H(+) + a 3-oxo-glutaryl-[acp] methyl ester + NADPH <-> a 3R-hydroxyglutaryl-[acp] methyl ester + NADP(+) in the intracellular. MNXR21506_i (EC 1.1.1.100), no gene assigned.
- a 3R-hydroxyglutaryl-[acp] methyl ester <-> an enoylglutaryl-[acp] methyl ester + H2O in the intracellular. MNXR21507_i (EC 4.2.1.59), no gene assigned.
- H(+) + a 3-oxo-petroslinoyl-[acp] + NADPH <-> a (R)-3-hydroxypetroselinoyl-[acp] + NADP(+) in the intracellular. MNXR23888_i (EC 1.1.1.100), no gene assigned.
- H(+) + a cis-delta13-3-oxo-C32:1-[acp] + NADPH <-> a cis-delta13-3-hydroxyC32:1-[acp] + NADP(+) in the intracellular. MNXR64039_i (EC 1.1.1.100), no gene assigned.
- H(+) + a cis-delta15-3-oxo-C34:1-[acp] + NADPH <-> a cis-delta15-3-hydroxyC34:1-[acp] + NADP(+) in the intracellular. MNXR64051_i (EC 1.1.1.100), no gene assigned.
- H(+) + a cis,cis-delta19,37-3-oxo-C56:2-[acp] + NADPH <-> a cis,cis-delta19,37-3-hydroxy-C56:2-[acp] + NADP(+) in the intracellular. MNXR64059_i (EC 1.1.1.100), encoded by MetaCyc_GIXW_1176_MONOMER.
- H(+) + a cis,cis-delta15,27-3-oxo-C46:2-[acp] + NADPH <-> a cis,cis-delta15,27-3-hydroxyC46:2-[acp] + NADP(+) in the intracellular. MNXR64065_i (EC 1.1.1.100), encoded by MetaCyc_GIXW_1176_MONOMER.
- H(+) + a cis,cis-delta9,27-3-oxo-C46:2-[acp] + NADPH <-> a cis,cis-delta9,27-3-hydroxyC46:2-[acp] + NADP(+) in the intracellular. MNXR64073_i (EC 1.1.1.100), encoded by MetaCyc_GIXW_1176_MONOMER.
- H(+) + a cis-delta7-3-oxo-C26:1-[acp] + NADPH <-> a cis-delta7-3-hydroxyC26:1-[acp] + NADP(+) in the intracellular. MNXR64052_i (EC 1.1.1.100), no gene assigned.
- H(+) + NADPH + a 3-oxo-myristoyl-[acp] <-> NADP(+) + an (3R)-3-hydroxymyristoyl-[acp] in the intracellular. MNXR23878_i (EC 1.1.1.100), no gene assigned.
- H2O + a trans tetradec-2-enoyl-[acp] <-> an (3R)-3-hydroxymyristoyl-[acp] in the intracellular. MNXR23879_i (EC 4.2.1.59), no gene assigned.
- H(+) + a 3-oxo-cis-Δ5-dodecenoyl-[acp] + NADPH <-> a 3R-hydroxy cis Δ5-dodecenoyl-[acp] + NADP(+) in the intracellular. MNXR24130_i (EC 1.1.1.100), encoded by MetaCyc_GIXW_1176_MONOMER.